One subsystem of TBepimetabat149Balanced (celawson87/reverseEcology), a genome-scale metabolic model of an organism or community that the file does not name: 18 reactions and 3 genes.

- H2O + ala-L-Thr-L ⇌ L-Alanine + L-Threonine in the cytoplasm. aminopeptidase, encoded by kb|g.236042.CDS.190 or kb|g.236042.CDS.803 or kb|g.236042.CDS.121.
- H2O + ala-L-glu-L ⇌ L-Alanine + L-Glutamate in the cytoplasm. aminopeptidase, encoded by kb|g.236042.CDS.190 or kb|g.236042.CDS.803 or kb|g.236042.CDS.121.
- H2O + gly-glu-L ⇌ Glycine + L-Glutamate in the cytoplasm. aminopeptidase, encoded by kb|g.236042.CDS.190 or kb|g.236042.CDS.803 or kb|g.236042.CDS.121.
- H2O + gly-asp-L ⇌ L-Aspartate + Glycine in the cytoplasm. aminopeptidase (EC 3.4.13.18), encoded by kb|g.236042.CDS.190 or kb|g.236042.CDS.803 or kb|g.236042.CDS.121.
- H2O + Gly-Cys ⇌ Glycine + L-Cysteine in the cytoplasm. Gly-Cys aminopeptidase (EC 3.4.11.2), encoded by kb|g.236042.CDS.190 or kb|g.236042.CDS.803 or kb|g.236042.CDS.121.
- H2O + gly-asn-L ⇌ Glycine + L-Asparagine in the cytoplasm. aminopeptidase, encoded by kb|g.236042.CDS.190 or kb|g.236042.CDS.803 or kb|g.236042.CDS.121.
- H2O + Gly-Leu ⇌ Glycine + L-Leucine in the cytoplasm. Gly-Leu aminopeptidase (EC 3.4.11.2), encoded by kb|g.236042.CDS.190 or kb|g.236042.CDS.803 or kb|g.236042.CDS.121.
- H2O + L-alanylglycine ⇌ L-Alanine + Glycine in the cytoplasm. aminopeptidase (EC 3.4.13.18), encoded by kb|g.236042.CDS.190 or kb|g.236042.CDS.803 or kb|g.236042.CDS.121.
- H2O + Cys-Gly ⇌ Glycine + L-Cysteine in the cytoplasm. membrane alanyl aminopeptidase (EC 3.4.11.2, 3.4.11.1, 3.4.11.23, 3.4.13.3), encoded by kb|g.236042.CDS.190 or kb|g.236042.CDS.803 or kb|g.236042.CDS.121.
- H2O + Gly-Gln ⇌ Glycine + L-Glutamine in the cytoplasm. aminopeptidase (EC 3.4.13.18), encoded by kb|g.236042.CDS.190 or kb|g.236042.CDS.803 or kb|g.236042.CDS.121.
- H2O + Gly-Phe ⇌ Glycine + L-Phenylalanine in the cytoplasm. Gly-Phe aminopeptidase (EC 3.4.11.2), encoded by kb|g.236042.CDS.190 or kb|g.236042.CDS.803 or kb|g.236042.CDS.121.
- H2O + Gly-Tyr ⇌ Glycine + L-Tyrosine in the cytoplasm. Gly-Try aminopeptidase (EC 3.4.11.2), encoded by kb|g.236042.CDS.190 or kb|g.236042.CDS.803 or kb|g.236042.CDS.121.
- H2O + Gly-Met ⇌ L-Methionine + Glycine in the cytoplasm. aminopeptidase (EC 3.4.13.18), encoded by kb|g.236042.CDS.190 or kb|g.236042.CDS.803 or kb|g.236042.CDS.121.
- H2O + Ala-Gln ⇌ L-Alanine + L-Glutamine in the cytoplasm. aminopeptidase (EC 3.4.13.18), encoded by kb|g.236042.CDS.190 or kb|g.236042.CDS.803 or kb|g.236042.CDS.121.
- H2O + ala-L-asp-L ⇌ L-Alanine + L-Aspartate in the cytoplasm. aminopeptidase (EC 3.4.13.18), encoded by kb|g.236042.CDS.190 or kb|g.236042.CDS.803 or kb|g.236042.CDS.121.
- H2O + Ala-His ⇌ L-Alanine + L-Histidine in the cytoplasm. aminopeptidase (EC 3.4.13.18), encoded by kb|g.236042.CDS.190 or kb|g.236042.CDS.803 or kb|g.236042.CDS.121.
- H2O + gly-pro-L → H+ + Glycine + L-Proline in the cytoplasm. aminopeptidase, encoded by kb|g.236042.CDS.190 or kb|g.236042.CDS.803 or kb|g.236042.CDS.121.
- H2O + Ala-Leu → L-Alanine + L-Leucine in the cytoplasm. aminopeptidase (EC 3.4.13.18), encoded by kb|g.236042.CDS.190 or kb|g.236042.CDS.803 or kb|g.236042.CDS.121.

Genes: kb|g.236042.CDS.190, kb|g.236042.CDS.803, kb|g.236042.CDS.121

Subsystem: Recycling of Peptidoglycan Amino Acids|Protein degradation